One subsystem of No description (dengxiao01/model_contorl), a genome-scale metabolic model of Xanthomonas campestris pv. campestris str. ATCC 33913: 7 reactions and 7 genes.
The model file names no subsystems; reactions are grouped by the subsystem or pathway that their identifiers have in BiGG, VMH, KEGG or MetaCyc, so a group may be only a fragment of its pathway.

reaction | equation | compartment | EC | gene rule | PMID
mnxr104378 | H(+) + 3-dehydroshikimate + NADPH <-> NADP(+) + shikimate | generic compartment 1 | 1.1.1.25, 1.1.1.282 | aroE;XCC3953 | -
mnxr104379 | 3-phosphoshikimate + H(+) + ADP <-> ATP + shikimate | generic compartment 1 | 2.7.1.71 | aroK;XCC2841 | -
mnxr145290 | CO2 + (1S,2R)-1-C-(indol-3-yl)glycerol 3-phosphate + H2O <-> 1-(2-carboxyphenylamino)-1-deoxy-D-ribulose 5-phosphate + H(+) | generic compartment 1 | 4.1.1.48 | trpC;XCC0470 | -
mnxr153354 | 7-phospho-2-dehydro-3-deoxy-D-arabino-heptonate <-> 3-dehydroquinate + phosphate | generic compartment 1 | 4.2.3.4 | aroB;XCC2842 | -
mnxr153359 | 3-dehydroshikimate + H2O <-> 3-dehydroquinate | generic compartment 1 | 4.2.1.10 | aroQ;XCC0518 | -
mnxr190678 | 5-phospho-alpha-D-ribose 1-diphosphate + anthranilate <-> diphosphate + N-(5-phospho-beta-D-ribosyl)anthranilate | generic compartment 1 | 2.4.2.18 | trpD;XCC0469 | -
mnxr96709 | 5-O-(1-carboxyvinyl)-3-phosphoshikimate <-> chorismate + phosphate | generic compartment 1 | 4.2.3.5 | aroC;XCC2551 | -

Subsystem: Tyrosine, Tryptophan, and Phenylalanine Metabolism